AGORA 1.03 Prevotella bryantii C21a: Tyrosine metabolism
Organism: Prevotella bryantii C21a
3 reactions and 7 genes.

- NAD+ + Prephenate => 3-(4-hydroxyphenyl)pyruvate + CO2 + NADH in the cytosol. prephenate dehydrogenase (EC 1.3.1.12), encoded by g.208709.CDS.72.
- 2-Oxoglutarate + L-tyrosine <=> 3-(4-hydroxyphenyl)pyruvate + L-glutamate(1-) in the cytosol. Tyrosine Transaminase (EC 2.6.1.1, 2.6.1.5, 2.6.1.57), encoded by (g.208709.CDS.2128 or g.208709.CDS.1309 or g.208709.CDS.93 or g.208709.CDS.469) or g.208709.CDS.93 or (unknown gene and (g.208709.CDS.711 or g.208709.CDS.1213)).
- NADP+ + Prephenate => 3-(4-hydroxyphenyl)pyruvate + CO2 + NADPH in the cytosol. PrephenateNADP+ oxidoreductase(decarboxylating) (EC 1.3.1.13), encoded by g.208709.CDS.72.